# Two-component system - Bacillus thuringiensis HD-789
KEGG pathway btn02020
Organism: Bacillus thuringiensis HD-789 (Prokaryotes > Bacteria > Bacilli > Bacillus)
The steps and any description are KEGG's general ones. This genome's genes are matched to them by orthology.
Class: Environmental Information Processing > Signal transduction

Two-component signal transduction systems enable bacteria to sense, respond, and adapt to changes in their environment or in their intracellular state. Each two-component system consists of a sensor protein-histidine kinase (HK) and a response regulator (RR). In the prototypical two-component pathway, the sensor HK phosphorylates its own conserved His residue in response to a signal(s) in the environment. Subsequently, the phosphoryl group of HK is transferred onto a specific Asp residue on the RR. The activated RR can then effect changes in cellular physiology, often by regulating gene expression. Two-component pathways thus often enable cells to sense and respond to stimuli by inducing changes in transcription.

Interactions and regulation (reference wiring, genes placed by orthology):
- Key: -> activation, -| inhibition, => induced expression, =| repressed expression, --- binding, -+- dissociation, ..> indirect effect, -/- lost interaction, ... state change.
- Orthophosphate is linked to BTF1_21480 [phoR]/BTF1_07180 [phoR] (relation type not given)
- BTF1_21480 [phoR]/BTF1_07180 [phoR] -> BTF1_21485 [phoB1] (phosphorylation)
- BTF1_21485 [phoB1] => BTF1_20340 [ALP]/BTF1_12460 [ALP]
- Potassium cation -> BTF1_01420 [kdpD]
- Bacitracin/Ramoplanin A2/Vancomycin is linked to BTF1_04895 [liaS] (relation type not given)
- BTF1_04895 [liaS] -> BTF1_04900 [liaR] (phosphorylation)
- BTF1_04900 [liaR] => BTF1_04880 [liaI]; BTF1_04895 [liaS]; BTF1_04900 [liaR]
- BTF1_25260 [desK] -> BTF1_25255 [desR] (phosphorylation)
- BTF1_25255 [desR] => BTF1_12445 [FAD6]
- Oxygen is linked to BTF1_05090 [resE] (relation type not given)
- BTF1_05090 [resE] -> BTF1_05085 [resD]/BTF1_04205 [resD] (phosphorylation)
- BTF1_05085 [resD]/BTF1_04205 [resD] => BTF1_18030 [COX15]
- BTF1_25935 [vicK] -> BTF1_25940 [vicR] (phosphorylation)
- BTF1_22810 [yxdK]/BTF1_10210 [yxdK] -> BTF1_10205 [yxdJ] (phosphorylation)
- BTF1_10205 [yxdJ] => BTF1_22825 [yxdL]/BTF1_10240 [yxdL]; BTF1_10245 [yxdM] group (BTF1_10245 [yxdM], BTF1_22820 [yxdM], BTF1_22815 [yxdM], BTF1_22830 [yxdM], BTF1_07375 [yxdM])
- BTF1_00570 [ciaR] => BTF1_00570 [ciaR]
- the complex of BTF1_02760 [cheA]/BTF1_05855 [cheA] + BTF1_03320 [mcp] group (BTF1_03320 [mcp], BTF1_07425 [mcp], BTF1_16855 [mcp], BTF1_00500 [mcp], BTF1_00590 [mcp], BTF1_01125 [mcp], BTF1_14985 [mcp], BTF1_23590 [mcp], BTF1_23715 [mcp], BTF1_23720 [mcp], BTF1_23895 [mcp], BTF1_27930 [mcp], BTF1_28015 [mcp]) -> BTF1_05850 [cheY]; BTF1_05990 [cheV] (phosphorylation)
- BTF1_02755 [cheR]/BTF1_05875 [cheR] -> BTF1_03320 [mcp] group (methylation)
- BTF1_11130 [vanSB] -> BTF1_11125 [vanRB]/BTF1_23685 [vanRB] (phosphorylation)
- BTF1_11125 [vanRB]/BTF1_23685 [vanRB] => BTF1_13855 [vanY] group (BTF1_13855 [vanY], BTF1_22870 [vanY], BTF1_29367 [vanY], BTF1_15365 [vanY], BTF1_21115 [vanY], BTF1_07675 [vanY]); BTF1_12455 [vanW]
- BTF1_31387 [arlS]/BTF1_31392 [arlS] -> BTF1_31382 [arlR] (phosphorylation)
- BTF1_04410 [kinB] group (BTF1_04410 [kinB], BTF1_10680 [kinB], BTF1_18340 [kinB], BTF1_15390 [kinB]) -> BTF1_25085 [spo0F] (phosphorylation)
- BTF1_25085 [spo0F] -> BTF1_20815 [spo0B] (phosphorylation)
- BTF1_20815 [spo0B] -> BTF1_19260 [spo0A] (phosphorylation)
- BTF1_13045 [kinA] -> BTF1_25085 [spo0F] (phosphorylation)
- BTF1_04380 [kinD] -> BTF1_25085 [spo0F]; BTF1_19260 [spo0A] (phosphorylation)
- Magnesium cation/Citrate is linked to BTF1_02310 [citS] (relation type not given)
- BTF1_02310 [citS] -> BTF1_02315 [citT] (phosphorylation)
- (S)-Malate is linked to BTF1_00595 [yufL] (relation type not given)
- BTF1_00595 [yufL] -> BTF1_00600 [malR]
- BTF1_00600 [malR] => BTF1_21560 [ME2]/BTF1_00610 [ME2]/BTF1_06455 [ME2]; BTF1_00605 [maeN]
- BTF1_25700 [lytS] -> BTF1_25695 [lytT] (phosphorylation)
- BTF1_25695 [lytT] => BTF1_25690 [lrgA]; BTF1_25685 [lrgB]
- L-Glutamine is linked to BTF1_06460 [glnK]/BTF1_13120 [glnK] (relation type not given)
- BTF1_06460 [glnK]/BTF1_13120 [glnK] -> BTF1_06465 [glnL]/BTF1_13115 [glnL] (phosphorylation)
- BTF1_06465 [glnL]/BTF1_13115 [glnL] => BTF1_00215 [glsA]/BTF1_13125 [glsA]; BTF1_13130 [glnT]

Genes:
- BTF1_21480: sensory box histidine kinase PhoR [K07636; EC 2.7.13.3]
- BTF1_07180: sensor histidine kinase [K07636; EC 2.7.13.3]
- BTF1_21485: alkaline phosphatase synthesis transcriptional regulatory protein PhoP [K07658]
- BTF1_20340: alkaline phosphatase [K01077; EC 3.1.3.1]
- BTF1_12460: alkaline phosphatase [K01077; EC 3.1.3.1]
- BTF1_19735: phosphate ABC transporter substrate-binding protein [K02040]
- BTF1_01295: phosphate ABC transporter substrate-binding protein [K02040]
- BTF1_06020: flagellin [K02406]
- BTF1_21110: flagellar motor protein MotA [K02556]
- BTF1_05840: flagellar motor protein MotP [K02556]
- BTF1_01420: sensor histidine kinase KdpD [K07646; EC 2.7.13.3]
- BTF1_01405: potassium-transporting ATPase subunit A [K01546]
- BTF1_01410: potassium-transporting ATPase subunit B [K01547; EC 7.2.2.6]
- BTF1_01415: potassium-transporting ATPase subunit C [K01548]
- BTF1_05090: sensor histidine kinase ResE [K07651; EC 2.7.13.3]
- BTF1_05085: transcriptional regulatory protein resD [K07775]
- BTF1_04205: DNA-binding response regulator [K07775]
- BTF1_18030: Heme O monooxygenase [K02259; EC 1.17.99.9]
- BTF1_25935: sensory box histidine kinase YycG [K07652; EC 2.7.13.3]
- BTF1_25940: DNA-binding response regulator YycF [K07668]
- dnaA (BTF1_26055): chromosomal replication initiation protein [K02313]
- BTF1_22770: efflux ABC transporter ATP-binding protein [K11631]
- BTF1_22765: ABC transporter permease [K11632]
- BTF1_04560: D-alanine--poly(phosphoribitol) ligase subunit 1 [K03367; EC 6.1.1.13]
- BTF1_04555: D-alanyl-lipoteichoic acid biosynthesis protein DltB [K03739]
- BTF1_04550: D-alanine--poly(phosphoribitol) ligase subunit 2 [K14188; EC 6.1.1.13]
- BTF1_11770: dltD protein [K03740]
- BTF1_04545: D-alanyl-lipoteichoic acid biosynthesis protein DltD [K03740]
- BTF1_05030: lysylphosphatidylglycerol synthetase MprF [K14205; EC 2.3.2.3]
- BTF1_22810: two component system histidine kinase [K11633; EC 2.7.13.3]
- BTF1_10210: two-component sensor kinase yxdK [K11633; EC 2.7.13.3]
- BTF1_10205: DNA-binding response regulator [K11634]
- BTF1_22825: ABC transporter ATP-binding protein [K11635]
- BTF1_10240: ABC transporter ATP-binding protein [K11635]
- BTF1_10245: efflux ABC transporter permease [K11636]
- BTF1_22820: permease [K11636]
- BTF1_22815: hypothetical protein [K11636]
- BTF1_22830: ABC transporter permease [K11636]
- BTF1_07375: hypothetical protein [K11636]
- BTF1_00570: DNA-binding response regulator [K14983]
- BTF1_11130: integral membrane sensor signal transduction histidine kinase [K18345; EC 2.7.13.3]
- BTF1_11125: two-component response regulator VanRB [K18344]
- BTF1_23685: DNA-binding response regulator [K18344]
- BTF1_13855: D-alanyl-D-alanine carboxypeptidase [K07260; EC 3.4.17.14]
- BTF1_22870: D-alanyl-D-alanine carboxypeptidase [K07260; EC 3.4.17.14]
- BTF1_29367: D-alanyl-D-alanine carboxypeptidase [K07260; EC 3.4.17.14]
- BTF1_15365: D-alanyl-D-alanine carboxypeptidase [K07260; EC 3.4.17.14]
- BTF1_21115: D-alanyl-D-alanine carboxypeptidase [K07260; EC 3.4.17.14]
- BTF1_07675: D-alanyl-D-alanine carboxypeptidase [K07260; EC 3.4.17.14]
- BTF1_12455: vancomycin B-type resistance protein VanW [K18346]
- BTF1_31387: histidine kinase [K18940; EC 2.7.13.3]
- BTF1_31392: sensor histidine kinase [K18940; EC 2.7.13.3]
- BTF1_31382: two component transcriptional regulator [K18941]
- BTF1_13045: sporulation kinase [K02491; EC 2.7.13.3]
- BTF1_04410: sporulation kinase B [K07697; EC 2.7.13.3]
- BTF1_10680: sporulation kinase B [K07697; EC 2.7.13.3]
- BTF1_18340: sporulation kinase B [K07697; EC 2.7.13.3]
- BTF1_15390: sporulation kinase [K07697; EC 2.7.13.3]
- BTF1_23075: kinase-associated protein B [K06347]
- BTF1_04380: sensor histidine kinase KinD [K13532; EC 2.7.13.3]
- BTF1_25085: Sporulation initiation phosphotransferase F [K02490]
- BTF1_20815: sporulation initiation phosphotransferase [K06375; EC 2.7.-.-]
- BTF1_19260: stage 0 sporulation protein A [K07699]
- BTF1_02310: two-component sensor kinase citS [K11637; EC 2.7.13.3]
- BTF1_02315: response regulator [K11638]
- BTF1_00595: sensory histidine kinase DcuS [K11614; EC 2.7.13.3]
- BTF1_00600: response regulator [K11615]
- BTF1_21560: malate dehydrogenase [K00027; EC 1.1.1.38]
- BTF1_00610: malate dehydrogenase [K00027; EC 1.1.1.38]
- BTF1_06455: malate dehydrogenase [K00027; EC 1.1.1.38]
- BTF1_00605: Na+/malate symporter [K11616]
- BTF1_25700: autolysin sensor kinase [K07704; EC 2.7.13.3]
- BTF1_25695: response regulator LytR [K07705]
- BTF1_25690: murein hydrolase regulator LrgA [K05338]
- BTF1_25685: antiholin-like protein LrgB [K05339]
- narG (BTF1_08085): nitrate reductase A subunit alpha [K00370; EC 1.7.5.1, 1.7.99.-]
- narH (BTF1_08090): nitrate reductase A subunit beta [K00371; EC 1.7.5.1, 1.7.99.-]
- BTF1_08100: respiratory nitrate reductase subunit gamma [K00374; EC 1.7.5.1, 1.7.99.-]
- BTF1_08095: nitrate reductase molybdenum cofactor assembly chaperone [K00373]
- BTF1_25260: sensor histidine kinase [K07778; EC 2.7.13.3]
- BTF1_25255: DNA-binding response regulator [K07693]
- BTF1_12445: fatty acid desaturase [K10255; EC 1.14.19.23, 1.14.19.45]
- BTF1_04895: sensor histidine kinase [K11617; EC 2.7.13.3]
- BTF1_04900: DNA-binding response regulator [K11618]
- BTF1_04880: hypothetical protein [K11619]
- BTF1_04890: hypothetical protein [K11622]
- BTF1_16555: glutamine synthetase [K01915; EC 6.3.1.2]
- BTF1_08735: acetate CoA-transferase subunit A [K01034; EC 2.8.3.8, 2.8.3.9]
- BTF1_08740: CoA-transferase subunit beta [K01035; EC 2.8.3.8, 2.8.3.9]
- BTF1_13905: short-chain fatty acids transporter [K02106]
- BTF1_18425: acyltransferase [K00626; EC 2.3.1.9]
- BTF1_25125: acetyl-CoA acetyltransferase [K00626; EC 2.3.1.9]
- BTF1_16175: acetyl-CoA acetyltransferase [K00626; EC 2.3.1.9]
- BTF1_15985: C4-dicarboxylate transporter DctA [K11103]
- BTF1_24095: RNA polymerase factor sigma-54 [K03092]
- BTF1_02755: chemotaxis protein methyltransferase [K00575; EC 2.1.1.80]
- BTF1_05875: chemotaxis protein methyltransferase CheR [K00575; EC 2.1.1.80]
- BTF1_03320: methyl-accepting chemotaxis protein [K03406]
- BTF1_07425: methyl-accepting chemotaxis protein [K03406]
- BTF1_16855: methyl-accepting chemotaxis protein [K03406]
- BTF1_00500: methyl-accepting chemotaxis protein [K03406]
- BTF1_00590: methyl-accepting chemotaxis protein [K03406]
- BTF1_01125: methyl-accepting chemotaxis protein [K03406]
- BTF1_14985: methyl-accepting chemotaxis protein [K03406]
- BTF1_23590: methyl-accepting chemotaxis protein [K03406]
- BTF1_23715: methyl-accepting chemotaxis protein [K03406]
- BTF1_23720: methyl-accepting chemotaxis protein [K03406]
- BTF1_23895: methyl-accepting chemotaxis protein [K03406]
- BTF1_27930: methyl-accepting chemotaxis protein [K03406]
- BTF1_28015: methyl-accepting chemotaxis protein [K03406]
- BTF1_02760: sensor histidine kinase/response regulator [K03407; EC 2.7.13.3]
- BTF1_05855: chemotaxis protein CheA [K03407; EC 2.7.13.3]
- BTF1_05850: chemotaxis response regulator [K03413]
- BTF1_05990: chemotaxis protein cheV [K03415]
- BTF1_06460: sensor histidine kinase [K07717; EC 2.7.13.3]
- BTF1_13120: two-component sensor kinase ycbA [K07717; EC 2.7.13.3]
- BTF1_06465: response regulator [K07719]
- BTF1_13115: two-component response regulator ycbB [K07719]
- BTF1_00215: glutaminase [K01425; EC 3.5.1.2]
- BTF1_13125: glutaminase [K01425; EC 3.5.1.2]
- BTF1_13130: sodium/alanine symporter family protein [K11626]
- BTF1_24495: cytochrome d ubiquinol oxidase subunit I [K00425; EC 7.1.1.7]
- BTF1_07080: cytochrome d ubiquinol oxidase subunit I [K00425; EC 7.1.1.7]
- BTF1_22570: cytochrome d ubiquinol oxidase subunit I [K00425; EC 7.1.1.7]
- BTF1_24500: cytochrome d ubiquinol oxidase subunit II [K00426; EC 7.1.1.7]
- BTF1_07085: cytochrome d ubiquinol oxidase subunit II [K00426; EC 7.1.1.7]
- BTF1_18200: cytochrome d ubiquinol oxidase, subunit II-related protein [K00426; EC 7.1.1.7]
- BTF1_22575: cytochrome d ubiquinol oxidase, subunit II [K00426; EC 7.1.1.7]
- BTF1_00055: protein tyrosine phosphatase [K25307; EC 3.1.3.48]
- BTF1_24375: UDP-N-acetylglucosamine 2-epimerase [K01791; EC 5.1.3.14]
- BTF1_15010: glycosidase, family 5 [K01179; EC 3.2.1.4]
